Selenoamino acid metabolism in an organism or community that the file does not name
Subsystem of 31753 (SBRG/Pseudomonas_putida_GEMs), a genome-scale metabolic model of an organism or community that the file does not name. It holds 5 reactions and 5 genes.
The model file names no subsystems; reactions are grouped by the subsystem or pathway that their identifiers have in BiGG, VMH, KEGG or MetaCyc, so a group may be only a fragment of its pathway.

reaction | equation | compartment | EC | gene rule | PMID
SELADT: selenate adenylyltransferase | ATP + H+ + Selenate => Adenylylselenate + Diphosphate | cytosol | 2.7.7.4 | PP_1303 and PP_1304 | -
ADSELK: adenylyl selenate kinase | Adenylylselenate + ATP => 3'-Phosphoadenylylselenate + ADP + H+ | cytosol | 2.7.1.25 | PP_1303 and PP_1304 | -
SELMETAT: selenomethionine adenosyltransferase | ATP + H2O + Selenomethionine => Phosphate + Diphosphate + Se-Adenosylselenomethionine | cytosol | 2.5.1.6 | PP_4967 | -
SELNPS: Selenophosphate synthase | ATP + H2O + Selenide => AMP + Phosphate + Selenophosphate | cytosol | 2.7.9.3 | selD [PP_0823] | -
SLDK: Selenide, water dikinase | ATP + H2O + Selenide => AMP + 2 H+ + Phosphate + Selenophosphate | mitochondrion | 2.7.9.3 | 12633_00881 | -